One subsystem of bin_134 (David-Lee86/min-com-choc), a genome-scale metabolic model of an organism or community that the file does not name: 3 reactions and 3 genes.

- an N-acyl-sphingosylphosphorylcholine + H2O -> a fatty acid + sphingosylphosphorylcholine in the cytosol. GcSM deacylase, no gene assigned.
- a sphingosine ceramide + a phosphatidylcholine -> an N-acyl-sphingosylphosphorylcholine + a 1,2-diacyl-sn-glycerol in the cytosol. ceramide:phosphatidylcholine cholinephosphotransferase, no gene assigned.
- an N-acyl-sphingosylphosphorylcholine + H2O -> a sphingosine ceramide + phosphocholine + H+ in the cytosol. Sphingomyelin cholinephosphohydrolase, encoded by (bin_134_contig185_5969_6697_+) or (bin_134_contig185_6810_7181_+) or (bin_134_contig185_5518_6006_+).

Subsystem: sphingomyelin metabolism